carbon disulfide oxidation I (anaerobic) in an organism or community that the file does not name
Subsystem of Model Exported from COBRA Toolbox (HaijiaoShi/BIM), a genome-scale metabolic model of an organism or community that the file does not name. It holds 4 reactions.
The model file names no subsystems; reactions are grouped by the subsystem or pathway that their identifiers have in BiGG, VMH, KEGG or MetaCyc, so a group may be only a fragment of its pathway.

1. carbon-disulfide hydrogen-sulfide-lyase (carbonyl-sulfide-forming) (R10534)
   Carbon disulfide + Water → Carbonyl sulfide + Hydrogen  (cytosol)

2. carbonyl-sulfide hydrogen-sulfide-lyase (decarboxylating) (R10535)
   Carbonyl sulfide + Water → CO2 + Hydrogen  (cytosol)

3. carbon-disulfide hydrogen-sulfide-lyase (carbonyl-sulfide-forming) (reversible) (R10534_REV)
   Carbonyl sulfide + Hydrogen → Carbon disulfide + Water  (cytosol)

4. carbonyl-sulfide hydrogen-sulfide-lyase (decarboxylating) (reversible) (R10535_REV)
   CO2 + Hydrogen → Carbonyl sulfide + Water  (cytosol)